Path2Models BMID000000142419: Chlorocyclohexane and chlorobenzene degradation
Organism: Desulfosporosinus meridiei (strain ATCC BAA-275 / DSM 13257 / NCIMB 13706 / S10)
1 reaction and 1 gene.
The model assigns no subsystems; reactions are grouped by the KEGG pathway of their KEGG reaction, so a group may be only a fragment of its pathway. Arrows are two-way because the pipeline did not curate directions.

- H(+) + glycolate + Cl(-) <-> chloroacetate + H2O in the intracellular. Chloroacetic acid halidohydrolase (EC 3.8.1.10, 3.8.1.2, 3.8.1.3, 3.8.1.9), encoded by Desmer_3526. KEGG R05287.